A KEGG organism pathway
Organism: Plasmodium falciparum Dd2 (Eukaryotes > Protists > Alveolates > Apicomplexans)
Projected from a reference pathway through KEGG orthologs, so not all of it need apply to this organism.

[Genes]
PFDG_02960: hypothetical protein [K01897; EC 6.2.1.3]
PFDG_03387: hypothetical protein similar to fatty acyl CoA synthetase 1 [K01897; EC 6.2.1.3]
PFDG_03056: hypothetical protein [K01897; EC 6.2.1.3]
PFDG_03180: octapeptide-repeat antigen [K01897; EC 6.2.1.3]
PFDG_04125: octapeptide-repeat antigen [K01897; EC 6.2.1.3]
PFDG_04135: octapeptide-repeat antigen [K01897; EC 6.2.1.3]
PFDG_01125: octapeptide-repeat antigen [K01897; EC 6.2.1.3]
PFDG_00491: hypothetical protein [K01897; EC 6.2.1.3]
PFDG_02772: isocitrate dehydrogenase, mitochondrial precursor [K00031; EC 1.1.1.42]
PFDG_01103: superoxide dismutase [K04564; EC 1.15.1.1]

This pathway is Peroxisome - Plasmodium falciparum Dd2.
KEGG pathway pfd04146
Class: Cellular Processes > Transport and catabolism
